One subsystem of 856.21 (emmamglass/Bacterial_Pathogens_GENRE_Database), a genome-scale metabolic model of Fusobacterium varium: 7 reactions and 9 genes.
The model file names no subsystems; reactions are grouped by the subsystem or pathway that their identifiers have in BiGG, VMH, KEGG or MetaCyc, so a group may be only a fragment of its pathway.
The model names genes by KEGG entries, such as fva:FV113G1_09070. These are probably homologs, not this organism's own genes.

- Malonyl-CoA + S-Adenosyl-L-methionine <-> Malonyl-CoA methyl ester + S-Adenosyl-homocysteine in the cytosol. S-Adenosyl-L-Methionine:Malonyl-Coa O-Methyltransferase (EC 2.1.1.197), encoded by fva:FV113G1_09070.
- BIOT + ATP -> Biotinyl-5-AMP + PPi in the cytosol. Biotin:CoA ligase (AMP-forming) (EC 6.2.1.11, 6.3.4.10, 6.3.4.11), encoded by fgo:C4N16_07305 or cthi:THC_0273 or fva:FV113G1_05020.
- Apo-[carboxylase] + Biotinyl-5-AMP <-> Holo-[carboxylase] + AMP + 2 H+ in the cytosol. Biotinyl-5'-AMP:apo-[carboxylase] ligase (AMP-forming) (EC 6.3.4.10, 6.3.4.11, 6.3.4.15), encoded by fgo:C4N16_07305 or cthi:THC_0273 or fva:FV113G1_05020.
- O-[S-(6-methoxycarbonylhexanoyl)pantetheine-4'-phosphoryl]-L-serine(1-) residue + H2O <-> 7-Hydroxy-7-oxoheptanoyl-[acyl-carrier protein] + Methanol in the cytosol. Pimelyl-[Acyl-Carrier Protein] Methyl Ester Hydrolase (EC 3.1.1.85), encoded by fva:FV113G1_09080.
- Pimeloyl-CoA + L-Alanine + H+ <-> 8-Amino-7-oxononanoate + CoA + CO2 in the cytosol. 6-Carboxyhexanoyl-Coa:L-Alanine C-Carboxyhexanoyltransferase (Decarboxylating) (EC 2.3.1.47), encoded by fva:FV113G1_09090.
- 8-Amino-7-oxononanoate + S-Adenosyl-L-methionine <-> S-Adenosyl-4-methylthio-2-oxobutanoate + 7-8-Diaminononanoate in the cytosol. 7,8-diaminonanoate transaminase (EC 2.6.1.62), encoded by fgo:C4N16_07290.
- 7-8-Diaminononanoate + ATP + CO2 -> Dethiobiotin + ADP + Phosphate + 3 H+ in the cytosol. 7,8-Diaminononanoate:carbon-dioxide cyclo-ligase (EC 6.3.3.3), encoded by fgo:C4N16_07295 or fva:FV113G1_12310.

Genes: fva:FV113G1_09070, fgo:C4N16_07295, fva:FV113G1_12310, fgo:C4N16_07305, cthi:THC_0273, fva:FV113G1_05020, fgo:C4N16_07290, fva:FV113G1_09080, fva:FV113G1_09090

Subsystem: Biotin metabolism